1825069.0 (lanl/friendlyNets), a genome-scale metabolic model of Streptococcus marmotae: subsystems with one or two reactions
The model file names no subsystems; reactions are grouped by the subsystem or pathway that their identifiers have in BiGG, VMH, KEGG or MetaCyc, so a group may be only a fragment of its pathway.

Benzoate degradation
1. (S)-3-Hydroxybutanoyl-CoA:NADP+ oxidoreductase, EC 1.1.1.157
   NADP + (S)-3-Hydroxybutyryl-CoA <=> NADPH + Acetoacetyl-CoA + H+  (cytosol)
   Genes: WP_067090084.1

Glyoxylate and dicarboxylate metabolism
1. (3R)-3-Hydroxybutanoyl-CoA hydro-lyase, EC 4.2.1.55
   (R)-3-Hydroxybutanoyl-CoA <=> Crotonyl-CoA + H2O  (cytosol)
   Genes: WP_067090111.1
2. 4-hydroxy-2-oxoglutarate glyoxylate-lyase (pyruvate-forming), EC 4.1.3.16, 4.1.3.42
   4-Hydroxy-2-oxoglutarate <=> Glyoxalate + Pyruvate  (cytosol)
   Genes: WP_067089118.1 and WP_067089118.1

S-adenosyl-L-methionine cycle I
1. S-ribosylhomocysteine lyase, EC 4.4.1.21
   S-Ribosylhomocysteine => Homocysteine + 4-5-dihydroxy-2-3-pentanedione  (cytosol)
   Genes: WP_067086916.1

Histidine metabolism
1. 5-Amino-2-oxopentanoate:2-oxoglutarate aminotransferase, EC 2.6.1.9
   L-histidinol-phosphate + 2-Oxoglutarate <=> imidazole acetol-phosphate + L-Glutamate  (cytosol)
   Genes: WP_067089731.1

(aminomethyl)phosphonate degradation
1. diphosphate phosphohydrolase, EC 3.6.1.1
   H2O + PPi => 2 Phosphate + H+  (cytosol)
   Genes: WP_067088384.1

Taurine and hypotaurine metabolism
1. ATP:acetate phosphotransferase, EC 2.7.2.1, 2.7.2.15
   ATP + Acetate <=> Acetylphosphate + ADP  (cytosol)
   Genes: WP_067087302.1
2. acetyl-CoA:phosphate acetyltransferase, EC 2.3.1.8
   Phosphate + Acetyl-CoA <=> CoA + Acetylphosphate  (cytosol)
   Genes: WP_067089925.1

Inositol phosphate metabolism
1. 1D-myo-Inositol 1-phosphate phosphohydrolase, EC 3.1.3.25
   Inositol 1-phosphate + H2O => L-Inositol + Phosphate  (cytosol)
   Genes: WP_067089689.1
2. 1D-myo-Inositol 4-phosphate phosphohydrolase, EC 3.1.3.25
   Inositol 4-phosphate + H2O => Phosphate + L-Inositol  (cytosol)
   Genes: WP_067089689.1

Phenylalanine metabolism
1. acetaldehyde:NAD+ oxidoreductase (CoA-acetylating), EC 1.2.1.10
   Acetaldehyde + NAD + CoA <=> NADH + Acetyl-CoA + H+  (cytosol)
   Genes: WP_067088622.1 or WP_067088012.1 or WP_257721996.1 or WP_067087986.1 or WP_067090703.1 or WP_067088012.1 or WP_067091611.1 or WP_067090464.1
2. L-Phenylalanine:2-oxoglutarate aminotransferase, EC 2.6.1.1, 2.6.1.5, 2.6.1.57
   2-Oxoglutarate + L-Phenylalanine <=> L-Glutamate + Phenylpyruvate  (cytosol)
   Genes: WP_067087554.1 or WP_067086005.1 or WP_067088979.1 or WP_067089731.1

Fatty Acid Degradation
1. Acetyl-CoA:acetyl-CoA C-acetyltransferase, EC 2.3.1.9
   2 Acetyl-CoA <=> CoA + Acetoacetyl-CoA  (cytosol)
   Genes: WP_067090088.1 or WP_067086170.1 or WP_067090088.1 or WP_067086170.1
2. Glutaryl-CoA:(acceptor) 2,3-oxidoreductase (decarboxylating), EC 1.3.99.7
   FAD + Glutaryl-CoA + H+ => FADH2 + CO2 + Crotonyl-CoA  (cytosol)
   Genes: WP_067090081.1

L-lysine biosynthesis I
1. L-Aspartate-4-semialdehyde hydro-lyase (adding pyruvate and cyclizing), EC 4.2.1.52
   L-Aspartate4-semialdehyde + Pyruvate => Dihydrodipicolinate + 2 H2O + H+  (cytosol)
   Genes: WP_067089979.1

glycerol degradation I
1. glycerol transport in/out via diffusion reversible
   Glycerol [cytosol] <=> Glycerol [extracellular space]
   Genes: WP_067090002.1

Riboflavin metabolism
1. ATP:riboflavin 5'-phosphotransferase, EC 2.7.1.26
   Riboflavin + ATP => FMN + ADP + H+  (cytosol)
   Genes: WP_067091593.1
2. ATP:FMN adenylyltransferase, EC 2.7.7.2
   ATP + FMN => PPi + FAD  (cytosol)
   Genes: WP_067091593.1

Carbon fixation in photosynthetic organisms
1. Sedoheptulose 1,7-bisphosphate D-glyceraldehyde-3-phosphate-lyase, EC 4.1.2.-, 4.1.2.13
   Sedoheptulose 1,7-bisphosphate <=> D-Erythrose4-phosphate + Glycerone-phosphate  (cytosol)
   Genes: WP_067087018.1
2. D-Fructose 6-phosphate:D-glyceraldehyde-3-phosphate glycolaldehyde transferase, EC 2.2.1.1
   D-fructose-6-phosphate + Glyceraldehyde3-phosphate <=> D-Xylulose5-phosphate + D-Erythrose4-phosphate  (cytosol)
   Genes: WP_067087879.1 or WP_067087183.1 or WP_067087881.1

Synthesis and degradation of ketone bodies
1. succinyl-CoA:acetoacetate CoA-transferase, EC 2.8.3.5
   Succinyl-CoA + Acetoacetate <=> Succinate + Acetoacetyl-CoA  (cytosol)
   Genes: WP_067090119.1 and WP_067090116.1
2. acetyl-CoA:acetoacetyl-CoA C-acetyltransferase (thioester-hydrolysing, carboxymethyl-forming), EC 2.3.3.10, 4.1.3.5
   H2O + Acetyl-CoA + Acetoacetyl-CoA => HMG-CoA + CoA + H+  (cytosol)
   Genes: WP_067086173.1

Lipoic acid metabolism
1. ATP:lipoate adenylyltransferase, EC 2.7.7.63
   Lipoate + ATP => Lipoyl-AMP + PPi  (cytosol)
   Genes: WP_067086962.1 or WP_067088175.1
2. ATP:lipoate adenylyltransferase, EC 2.7.7.63
   (R)-Lipoic acid + ATP => PPi + Lipoyl-AMP  (cytosol)
   Genes: WP_067086962.1 or WP_067088175.1

superoxide radicals degradation
1. Superoxide:superoxide oxidoreductase, EC 1.15.1.1
   O2 + H2O2 => 2 O2- + 2 H+  (cytosol)
   Genes: WP_067086007.1

Ascorbate and aldarate metabolism
1. L-ascorbate 6-phosphate lactonase, EC 3.1.1.-
   L-Ascorbate 6-phosphate + H2O => 3-keto-L-gulonate-6-phosphate  (cytosol)
   Genes: WP_067087186.1

Butanoate metabolism
1. Butanoyl-CoA:acetate CoA-transferase, EC 2.8.3.8
   Butyryl-CoA + Acetate <=> Butyrate + Acetyl-CoA  (cytosol)
   Genes: WP_067090119.1 or WP_067090116.1
2. (S)-2-Hydroxy-2-methyl-3-oxobutanoate carboxy-lyase, EC 4.1.1.5
   (2S)-2-hydroxy-2-methyl-3-oxobutanoate + H+ => (-)-acetoin + CO2  (cytosol)
   Genes: WP_067089339.1

Aminoacyl-tRNA biosynthesis
1. L-Proline:tRNA(Pro) ligase (AMP-forming), EC 6.1.1.15
   tRNA(Pro) + ATP + L-Proline => L-Prolyl-tRNA(Pro) + PPi + AMP + 2 H+  (cytosol)
   Genes: WP_067088072.1

Lysine degradation
1. Butanoyl-CoA:acetoacetate CoA-transferase, EC 2.8.3.9
   Acetoacetate + Butyryl-CoA <=> Butyrate + Acetoacetyl-CoA  (cytosol)
   Genes: WP_067090119.1 or WP_067090116.1
2. 6-Amino-2-oxohexanoate cyclation
   2-Oxo-6-aminocaproate => delta1-Piperideine-2-carboxylate + H2O + H+  (cytosol)

rubber biosynthesis
1. Farnesyl diphosphate:Isopentenyl diphosphate farnesyl cistransferase, EC 2.5.1.-
   Farnesyldiphosphate + Isopentenyldiphosphate => trans,trans,cis-Geranylgeranyl diphosphate + PPi + H+  (cytosol)
   Genes: WP_067088066.1

glycerol degradation V
1. Phosphoenolpyruvate:glycerone phosphotransferase, EC 2.7.1.121
   Glycerone + Phosphoenolpyruvate <=> Pyruvate + Glycerone-phosphate  (cytosol)
   Genes: WP_067088078.1 or WP_067088074.1 or WP_067088074.1 or WP_067088076.1 or WP_067088737.1

heterolactic fermentation
1. rxn11040, EC 1.1.1.343, 1.1.1.44
   6-Phospho-D-gluconate + NAD => NADH + CO2 + D-Ribulose5-phosphate  (cytosol)
   Genes: WP_067086356.1

ATP biosynthesis
1. F(1)-ATPase, EC 3.6.3.14, 7.1.2.2
   ADP [cytosol] + Phosphate [cytosol] + 4 H+ [extracellular space] <=> H2O [cytosol] + ATP [cytosol] + 3 H+ [cytosol]
   Genes: WP_067089046.1 or WP_067089042.1 or (WP_067089053.1 and WP_067089069.1 and WP_067089061.1 and WP_067089073.1 and WP_067089057.1) or WP_067089050.1
2. coupling factors (F0, F1 and CF1), EC 3.6.3.14, 7.1.2.2
   ADP [cytosol] + Phosphate [cytosol] + 4 H+ [extracellular space] => H2O [cytosol] + ATP [cytosol] + 3 H+ [cytosol]

D-Alanine metabolism
1. alanine racemase, EC 5.1.1.1
   L-Alanine <=> D-Alanine  (cytosol)
   Genes: WP_067086607.1
2. D-AlanineD-Alanine ligase (ADP-forming), EC 6.3.2.4
   ATP + 2 D-Alanine => ADP + Phosphate + H+ + Ala-Ala  (cytosol)
   Genes: WP_067088685.1

Thiamine metabolism
1. ATP:thiamine diphosphotransferase, EC 2.7.6.2
   Thiamin + ATP => AMP + TPP + H+  (cytosol)
   Genes: WP_067087090.1

aerobic respiration I (cytochrome c)
1. dihydronicotinamide adenine dinucleotide-coenzyme Q reductase, EC 1.6.5.2, 1.6.5.3, 1.6.5.9
   NADH + H+ + Ubiquinone-8 => NAD + Ubiquinol-8  (cytosol)
   Genes: WP_067089650.1
2. fumarate reductase complex (i.e. FRD, involved in anaerobic respiration, repressed in aerobic respiration), EC 1.3.5.1, 1.3.99.1
   Fumarate + Ubiquinol-8 => Succinate + Ubiquinone-8  (cytosol)

ophiobolin F biosynthesis
1. geranylgeranyl-diphosphate:isopentenyl-diphosphate transtransferase, EC 2.5.1.81
   Geranylgeranyl diphosphate + Isopentenyldiphosphate => pendp + PPi + H+  (cytosol)
   Genes: WP_067086384.1 or WP_067086388.1

enterobacterial common antigen biosynthesis
1. UDP-N-acetyl-D-glucosamine:undecaprenyl-phosphate N-acetyl-D-glucosamine phosphotransferase, EC 2.7.8.33
   UDP-N-acetylglucosamine + Undecaprenylphosphate <=> Undecaprenyl diphospho N-acetyl-glucosamine + UMP  (cytosol)
   Genes: WP_067086480.1

Glycerolipid metabolism
1. ATP:glycerol 3-phosphotransferase, EC 2.7.1.30
   ATP + Glycerol => ADP + H+ + Glycerol-3-phosphate  (cytosol)
   Genes: WP_067089995.1
2. Glycerol:NAD+ oxidoreductase, EC 1.1.1.-, 1.1.1.1, 1.1.1.21
   NAD + Glycerol <=> NADH + H+ + D-Glyceraldehyde  (cytosol)
   Genes: WP_067088622.1 or WP_067088012.1 or WP_257721996.1 or WP_067087986.1 or WP_067090703.1

L-ascorbate degradation I (bacterial, anaerobic)
1. L-ascorbate transport via PEP:Pyr PTS (periplasm)
   L-Ascorbate [extracellular space] + Phosphoenolpyruvate [cytosol] <=> Pyruvate [cytosol] + L-Ascorbate 6-phosphate [cytosol]
   Genes: WP_067087200.1 or WP_067091426.1 or WP_067087203.1

Lipopolysaccharide biosynthesis
1. (R)-3-Hydroxytetradecanoly-[acyl-carrier-protein]:UDP-N-acetyl-glucosamine 3-O-(3-hydroxytetradecanoyl)transferase, EC 2.3.1.129
   UDP-N-acetylglucosamine + H+ + HMA => UDP-3-O-(beta-hydroxymyristoyl)-N-acetylglucosamine + ACP  (cytosol)
   Genes: WP_067086589.1

9-decynoate biosynthesis
1. acyl-[acyl-carrier-protein] synthetase  (n-C10:0), EC 6.2.1.20
   Decanoate + ATP + ACP => PPi + AMP + H+ + Decanoyl-ACP  (cytosol)
   Genes: WP_067086589.1

sedoheptulose bisphosphate bypass
1. ATP:Sedoheptulose 7-phosphate 1-phosphotransferase, EC 2.7.1.11
   ATP + Sedoheptulose7-phosphate => ADP + H+ + Sedoheptulose 1,7-bisphosphate  (cytosol)
   Genes: WP_067090715.1

pentose phosphate pathway (oxidative branch) I
1. D-glucose-6-phosphate:NADP+ 1-oxidoreductase, EC 1.1.1.363, 1.1.1.49
   NADP + D-glucose-6-phosphate <=> NADPH + H+ + 6-phospho-D-glucono-1-5-lactone  (cytosol)
   Genes: WP_067089025.1

pyruvate fermentation to acetate and lactate I
1. pyruvate:NAD+ 2-oxidoreductase (CoA-acetylating), EC 1.2.1.-, 1.2.1.M10, 1.2.4.1
   NAD + CoA + Pyruvate => NADH + CO2 + Acetyl-CoA  (cytosol)
   Genes: WP_067086965.1 or WP_067086974.1 or WP_067086971.1 or WP_067086967.1

glycogen degradation I
1. maltodextrin phosphorylase, EC 2.4.1.1
   Phosphate + Maltotetraose => Glucose-1-phosphate + Amylotriose  (cytosol)
   Genes: WP_067091000.1 or WP_067088238.1

Tryptophan metabolism
1. rxn02989
   2-Amino-3-carboxymuconate semialdehyde => Quinolinate + H2O  (cytosol)

L-lysine degradation VII
1. RXN-8243
   H2O2 + 2-Oxo-6-aminocaproate => 5-Aminopentanoate + H2O + CO2  (cytosol)

superpathway of chorismate metabolism
1. 1,4-dihydroxy-2-naphthoate octaprenyltransferase, EC 2.5.1.74
   1-4-Dihydroxy-2-naphthoate + Farnesylfarnesylgeraniol => CO2 + PPi + 2-Demethylmenaquinol 8  (cytosol)
2. 5-demethylubiquinone-8 methyltransferase, EC 2.1.1.64
   S-Adenosyl-L-methionine + 2-Octaprenyl-3-methyl-5-hydroxy-6-methoxy-1,4-benzoquinone => S-Adenosyl-homocysteine + H+ + Ubiquinol-8  (cytosol)

poly(ribitol phosphate) wall teichoic acid biosynthesis I (B. subtilis)
1. UDP-N-acetyl-D-mannosamine:N-acetyl-beta-D-glucosaminyldiphosphoundecaprenol beta-1,4-N-acetylmannosaminyltransferase, EC 2.4.1.187
   UDP-N-acetyl-D-mannosamine + Undecaprenyl diphospho N-acetyl-glucosamine => N-Acetyl-beta-D-mannosaminyl-1,4-N-acetyl-D- glucosaminyldiphosphoundecaprenol + UDP  (cytosol)

trehalose biosynthesis I
1. UDPglucose:D-glucose-6-phosphate 1-alpha-D-glucosyltransferase, EC 2.4.1.15
   UDP + Trehalose 6-phosphate => UDP-glucose + D-glucose-6-phosphate  (cytosol)

pyridoxal 5'-phosphate biosynthesis II
1. pyridoxal 5'-phosphate synthase (glutamine hydrolyzing), EC 4.3.3.6
   L-Glutamine + ribose-5-phosphate + Glyceraldehyde3-phosphate => 3 H2O + Phosphate + Pyridoxal phosphate + L-Glutamate + H+  (cytosol)

L-histidine degradation V
1. rxn45106_c0, EC 2.6.1.58
   Pyruvate + L-Histidine => L-Alanine  (cytosol)

L-methionine biosynthesis I
1. rxn41492_c0
   Dehydroalanine => 2-iminiopropanoate  (cytosol)
2. rxn44493_c0
   H2O + 2-iminiopropanoate => NH3 + Pyruvate  (cytosol)

L-cysteine degradation II
1. rxn47875_c0
   L-Cysteine => H+ + H2S + Dehydroalanine  (cytosol)